PWY-8017-2 in an organism or community that the file does not name
Subsystem of azospira_genomic (mishakula-group/community_sampling), a genome-scale metabolic model of an organism or community that the file does not name. It holds 9 reactions and 2 genes.
The model file names no subsystems; reactions are grouped by the subsystem or pathway that their identifiers have in BiGG, VMH, KEGG or MetaCyc, so a group may be only a fragment of its pathway.

1. L-Aspartate:2-oxoglutarate aminotransferase, EC 2.6.1.1, 2.6.1.57, 2.6.1.27
   2-Oxoglutarate0 [oryzae_c] + L-Aspartate0 [oryzae_c] + 0.01 oryzae_ASPATh_oryzae_c upper bound [fraction_reaction] <=> L-Glutamate0 [oryzae_c] + Oxaloacetate0 [oryzae_c] + 0.01 oryzae_ASPATh_oryzae_c lower bound [fraction_reaction]
   Genes: oryzae_NC_016616_1_2006561_2005374 or oryzae_NC_016616_1_2593136_2591949

2. L-Tryptophan:2-oxoglutarate aminotransferase, EC 2.6.1.1, 2.6.1.57, 2.6.1.27
   2-Oxoglutarate0 [oryzae_c] + L-Tryptophan0 [oryzae_c] + 0.01 oryzae_TRPTA_oryzae_c upper bound [fraction_reaction] <=> L-Glutamate0 [oryzae_c] + Indolepyruvate0 [oryzae_c] + 0.01 oryzae_TRPTA_oryzae_c lower bound [fraction_reaction]
   Genes: oryzae_NC_016616_1_2006561_2005374 or oryzae_NC_016616_1_2593136_2591949

3. L-Phenylalanine:2-oxoglutarate aminotransferase, EC 2.6.1.57
   2-Oxoglutarate0 [oryzae_c] + L-Phenylalanine0 [oryzae_c] + 0.01 oryzae_rxn00493_oryzae_c0_oryzae_c upper bound [fraction_reaction] <=> L-Glutamate0 [oryzae_c] + Phenylpyruvate0 [oryzae_c] + 0.01 oryzae_rxn00493_oryzae_c0_oryzae_c lower bound [fraction_reaction]
   Genes: oryzae_NC_016616_1_2006561_2005374 or oryzae_NC_016616_1_2593136_2591949

4. L-tyrosine:2-oxoglutarate aminotransferase, EC 2.6.1.57
   2-Oxoglutarate0 [oryzae_c] + L-Tyrosine0 [oryzae_c] + 0.01 oryzae_TYRTA_oryzae_c upper bound [fraction_reaction] <=> L-Glutamate0 [oryzae_c] + p-hydroxyphenylpyruvate0 [oryzae_c] + 0.01 oryzae_TYRTA_oryzae_c lower bound [fraction_reaction]
   Genes: oryzae_NC_016616_1_2006561_2005374 or oryzae_NC_016616_1_2593136_2591949

5. L-Cysteine:2-oxoglutarate aminotransferase, EC 2.6.1.1, 2.6.1.57, 2.6.1.27
   2-Oxoglutarate0 [oryzae_c] + L-Cysteine0 [oryzae_c] + 0.01 oryzae_CYSAT_oryzae_c upper bound [fraction_reaction] <=> L-Glutamate0 [oryzae_c] + Mercaptopyruvate0 [oryzae_c] + 0.01 oryzae_CYSAT_oryzae_c lower bound [fraction_reaction]
   Genes: oryzae_NC_016616_1_2006561_2005374 or oryzae_NC_016616_1_2593136_2591949

6. L-cysteate:2-oxoglutarate aminotransferase, EC 2.6.1.1, 2.6.1.57, 2.6.1.27
   2-Oxoglutarate0 [oryzae_c] + L-Cysteate0 [oryzae_c] + 0.01 oryzae_AATC_oryzae_c upper bound [fraction_reaction] <=> L-Glutamate0 [oryzae_c] + 3-Sulfopyruvate0 [oryzae_c] + 0.01 oryzae_AATC_oryzae_c lower bound [fraction_reaction]
   Genes: oryzae_NC_016616_1_2006561_2005374 or oryzae_NC_016616_1_2593136_2591949

7. 3-sulfino-L-alanine:2-oxoglutarate aminotransferase, EC 2.6.1.1, 2.6.1.57, 2.6.1.27
   2-Oxoglutarate0 [oryzae_c] + 3-Sulfinoalanine0 [oryzae_c] + 0.01 oryzae_rxn01906_oryzae_c0_oryzae_c upper bound [fraction_reaction] <=> L-Glutamate0 [oryzae_c] + 3-Sulfinopyruvate0 [oryzae_c] + 0.01 oryzae_rxn01906_oryzae_c0_oryzae_c lower bound [fraction_reaction]
   Genes: oryzae_NC_016616_1_2006561_2005374 or oryzae_NC_016616_1_2593136_2591949

8. 5-Hydroxy-L-tryptophan:2-oxoglutarate aminotransferase, EC 2.6.1.1, 2.6.1.57, 2.6.1.27
   2-Oxoglutarate0 [oryzae_c] + 5-Hydroxy-L-tryptophan0 [oryzae_c] + 0.01 oryzae_rxn01947_oryzae_c0_oryzae_c upper bound [fraction_reaction] <=> L-Glutamate0 [oryzae_c] + 5-Hydroxyindolepyruvate0 [oryzae_c] + 0.01 oryzae_rxn01947_oryzae_c0_oryzae_c lower bound [fraction_reaction]
   Genes: oryzae_NC_016616_1_2006561_2005374 or oryzae_NC_016616_1_2593136_2591949

9. L-erythro-4-hydroxyglutamate:2-oxoglutarate aminotransferase, EC 2.6.1.1, 2.6.1.57, 2.6.1.27
   2-Oxoglutarate0 [oryzae_c] + L-erythro-4-Hydroxyglutamate0 [oryzae_c] + 0.01 oryzae_rxn15507_oryzae_c0_oryzae_c upper bound [fraction_reaction] <=> L-Glutamate0 [oryzae_c] + D-4-Hydroxy-2-oxoglutarate0 [oryzae_c] + 0.01 oryzae_rxn15507_oryzae_c0_oryzae_c lower bound [fraction_reaction]
   Genes: oryzae_NC_016616_1_2006561_2005374 or oryzae_NC_016616_1_2593136_2591949

Genes: oryzae_NC_016616_1_2006561_2005374, oryzae_NC_016616_1_2593136_2591949